Path2Models BMID000000141817: Folate biosynthesis
Organism: Orientia tsutsugamushi (strain Ikeda)
3 reactions and 1 gene.
The model assigns no subsystems; reactions are grouped by the KEGG pathway of their KEGG reaction, so a group may be only a fragment of its pathway. Arrows are two-way because the pipeline did not curate directions.

- H(+) + dihydrofolate(2-) + ADP + phosphate <=> ATP + L-glutamate + 7,8-dihydropteroate in the intracellular. 7,8-dihydropteroate:L-glutamate ligase (ADP-forming) (EC 6.3.2.12, 6.3.2.17), encoded by OTT_0963.
- Tetrahydrofolyl-[Glu](n) + ATP + L-glutamate <=> Tetrahydrofolyl-[Glu](n) + ADP + phosphate in the intracellular. Tetrahydrofolyl-[Glu](n):L-glutamate gamma-ligase (ADP-forming) (EC 6.3.2.17), encoded by OTT_0963.
- ATP + (6S)-5,6,7,8-tetrahydrofolate + L-glutamate <=> a tetrahydrofolate-glutamate + ADP + phosphate in the intracellular. Tetrahydrofolate:L-glutamate gamma-ligase (ADP-forming) (EC 6.3.2.17), encoded by OTT_0963.